Organism: Rattus norvegicus
Category: Metabolic
Propagated by homology from PW017783

## Summary
A triglyceride (TG, triacylglycerol, TAG, or triacylglyceride) is an ester derived from glycerol and three fatty acids. Triglycerides are the main constituents of body fat in humans and other animals, as well as vegetable fat. They are also present in the blood to enable the bidirectional transference of adipose fat and blood glucose from the liver, and are a major component of human skin oils. (Wikipedia) De novo biosynthesis of triglycerides is also known as the phosphatidic acid pathway, and it is mainly associated with the liver and adipose tissue. All membrane-localized enzymes are coloured dark green in the image. First, dihydroxyacetone phosphate (or glycerone phosphate) from glycolysis is used by the cytosolic enzyme glycerol-3-phosphate dehydrogenase [NAD(+)] to synthesize sn-glycerol 3-phosphate. Second, the mitochondrial outer membrane enzyme glycerol-3-phosphate acyltransferase esterifies an acyl-group to the sn-1 position of sn-glycerol 3-phosphate to form 1-acyl-sn-glycerol 3-phosphate (lysophosphatidic acid or LPA). The next three steps are localized to the endoplasmic reticulum membrane. The enzyme 1-acyl-sn-glycerol-3-phosphate acyltransferase converts LPA into phosphatidic acid (1,2-diacyl-sn-glycerol 3-phosphate) by esterifying an acyl-group to the sn-2 position of the glycerol backbone. Next, magnesium-dependent phosphatidate phosphatase catalyzes the conversion of phosphatidic acid into diacylglycerol. Last, the enzyme diacylglycerol O-acyltransferase synthesizes triacylglycerol from diacylglycerol and a fatty acyl-CoA.

## Reactions among these elements
1. Dihydroxyacetone phosphate + NADH => Glycerol 3-phosphate + NAD; catalyst: Glycerol-3-phosphate dehydrogenase [NAD(+)], cytoplasmic
2. Tetradecanoyl-CoA  + Glycerol 3-phosphate => Coenzyme A + LysoPA(14:0/0:0); catalyst: Glycerol-3-phosphate acyltransferase (Gpat2), glycerol-3-phosphate acyltransferase
3. LysoPA(14:0/0:0) + Docosahexaenoyl-CoA => Coenzyme A + PA(14:0/22:6(4Z,7Z,10Z,13Z,16Z,19Z)); catalyst: 1-Acyl-sn-glycerol-3-phosphate acyltransferase
4. PA(14:0/22:6(4Z,7Z,10Z,13Z,16Z,19Z)) + Water => DG(14:0/22:6(4Z,7Z,10Z,13Z,16Z,19Z)/0:0) + Phosphate; catalyst: Phosphatidate phosphatase
5. DG(14:0/22:6(4Z,7Z,10Z,13Z,16Z,19Z)/0:0) + Meadoyl-CoA => TG(14:0/22:6(4Z,7Z,10Z,13Z,16Z,19Z)/20:3(5Z,8Z,11Z)) + Coenzyme A; catalyst: Diacylglycerol O-acyltransferase

## Proteins
Glycerol-3-phosphate dehydrogenase [NAD(+)], cytoplasmic (Gpd1, Q5I0F4)

## Metabolites
Coenzyme A; DG(14:0/22:6(4Z,7Z,10Z,13Z,16Z,19Z)/0:0); Dihydroxyacetone phosphate; Docosahexaenoyl-CoA; Glycerol 3-phosphate; Hydrogen Ion; LysoPA(14:0/0:0); Meadoyl-CoA; NAD; NADH; PA(14:0/22:6(4Z,7Z,10Z,13Z,16Z,19Z)); Phosphate; Tetradecanoyl-CoA ; TG(14:0/22:6(4Z,7Z,10Z,13Z,16Z,19Z)/20:3(5Z,8Z,11Z)); Water

Pathway: De Novo Triacylglycerol Biosynthesis TG(14:0/22:6(4Z,7Z,10Z,13Z,16Z,19Z)/20:3(5Z,8Z,11Z)) (PW169366)